AGORA2 Escherichia coli p0305293 9: Alanine and aspartate metabolism
Organism: Escherichia coli p0305293 9
10 reactions and 13 genes.

1. Alanine Racemase, EC 5.1.1.1
   L-alanine ⇌ D-alanine  (cytosol)
   Genes: 1116097.3.1242.peg or 1116097.3.4163.peg
   Rhea 20252; KEGG R00401; MetaNetX MNXR95693

2. D-alanine--D-alanine ligase (EC 6.3.2.4)
   2 D-alanine + ATP → ADP + D-Alanyl-D-alanine + H+ + phosphate  (cytosol)
   MetaNetX MNXR614

3. D-Amino acid dehydrogenase, EC 1.4.99.1
   D-alanine + FAD + H2O → FADH2 + Ammonium + Pyruvate  (cytosol)
   Genes: ECP03052939_RS06445
   MetaNetX MNXR82105

4. Argininosuccinate Lyase, EC 4.3.2.1
   N(omega)-(L-Arginino)succinate ⇌ L-arginine + Fumarate  (cytosol)
   Genes: 1116097.3.1205_25.peg or 1116097.3.4076_26.peg
   Rhea 24023; KEGG R01086; MetaNetX MNXR95948

5. Argininosuccinate Synthase, EC 6.3.4.5
   L-aspartate + ATP + L-citrulline → AMP + N(omega)-(L-Arginino)succinate + H+ + Diphosphate  (cytosol)
   Genes: 1116097.3.3291_23.peg
   Rhea 10935; KEGG R01954; MetaNetX MNXR95949

6. Asparagine Synthase (Glutamine-Hydrolysing), EC 6.3.5.4
   L-aspartate + ATP + L-glutamine + H2O → AMP + L-asparagine + L-glutamate + H+ + Diphosphate  (cytosol)
   Genes: 1116097.3.624_11.peg
   Rhea 12231; KEGG R00578; MetaNetX MNXR96059

7. L-Asparagine Amidohydrolase / Cyanoamino Acid Metabolism / Nitrogen Metabolism Ec:3.5.1.1 Ec:3.5.1.38
   L-asparagine + H2O → L-aspartate + Ammonium  (cytosol)
   Genes: 1116097.3.1854_16.peg or 1116097.3.3007_15.peg
   MetaNetX MNXR81754

8. asparagine synthetase, EC 6.3.1.1
   L-aspartate + ATP + Ammonium → AMP + L-asparagine + H+ + Diphosphate  (cytosol)
   Genes: 1116097.3.3857.peg
   MetaNetX MNXR81756

9. L-aspartase, EC 4.3.1.1
   L-aspartate → Fumarate + Ammonium  (cytosol)
   Genes: ECP03052939_RS21895
   Rhea 16604; KEGG R00490; MetaNetX MNXR96099

10. Aspartate Transaminase, EC 2.6.1.1
   2-Oxoglutarate + L-aspartate ⇌ L-glutamate + Oxaloacetate  (cytosol)
   Genes: 1116097.3.4337.peg or 1116097.3.918.peg
   Rhea 21827; KEGG R00355; MetaNetX MNXR96079